KBase model GCF_000013225.1: Carotenoid biosynthesis
Organism: Synechococcus sp. JA-2-3B'a(2-13)
3 reactions and 1 gene.
The model file names no subsystems; reactions are grouped by the subsystem or pathway that their identifiers have in BiGG, VMH, KEGG or MetaCyc, so a group may be only a fragment of its pathway.

- 2 Geranylgeranyl diphosphate → PPi + H+ + Prephytoene diphosphate in the cytosol. Geranylgeranyl-diphosphate:geranylgeranyl-diphosphate geranylgeranyltransferase (EC 2.5.1.32, 2.5.1.99), encoded by CYB_RS08070. KEGG R02065.
- Prephytoene diphosphate → PPi + H+ + 15-cis-Phytoene in the cytosol. prephytoene diphosphate:geranylgeranyl-diphosphate geranylgeranyltransferase (EC 2.5.1.32), encoded by CYB_RS08070. KEGG R04218.
- Prephytoene diphosphate → PPi + H+ + Phytoene in the cytosol. prephytoene diphosphate:geranylgeranyl-diphosphate geranylgeranyltransferase (EC 2.5.1.32), encoded by CYB_RS08070. KEGG R07270.